One subsystem of Path2Models BMID000000140500, a genome-scale metabolic model of Bacillus cereus var. anthracis (strain CI): 12 reactions and 17 genes.
The model assigns no subsystems; reactions are grouped by the KEGG pathway of their KEGG reaction, so a group may be only a fragment of its pathway. Arrows are two-way because the pipeline did not curate directions.

1. (S)-3-Hydroxybutanoyl-CoA hydro-lyase, EC 4.2.1.-, 4.2.1.116, 4.2.1.17, 4.2.1.55
   H2O + crotonoyl-CoA(4-) <-> (S)-3-hydroxybutanoyl-CoA(4-)  (intracellular)
   Genes: BACI_c45160 or MetaCyc_GHO7_2863_MONOMER

2. (S)-3-Hydroxybutanoyl-CoA:NADP+ oxidoreductase, EC 1.1.1.157, 1.1.1.35
   H(+) + acetoacetyl-CoA(4-) + NADPH <-> (S)-3-hydroxybutanoyl-CoA(4-) + NADP(+)  (intracellular)
   Genes: BACI_c53380 or BACI_c50160

3. Acetyl-CoA:acetyl-CoA C-acetyltransferase, EC 2.3.1.16, 2.3.1.9
   CoA + acetoacetyl-CoA(4-) <-> 2 acetyl-CoA(4-)  (intracellular)
   Genes: BACI_c35720 or BACI_c39880 or BACI_c53390

4. R05586, EC 2.3.1.-
   CoA + 3-oxopimeloyl-CoA(5-) <-> acetyl-CoA(4-) + glutaryl-CoA(5-)  (intracellular)
   Genes: BACI_c13840

5. Succinyl-CoA:acetyl-CoA C-acyltransferase, EC 2.3.1.-, 2.3.1.16, 2.3.1.174
   CoA + 3-oxoadipyl-CoA(5-) <-> acetyl-CoA(4-) + succinyl-CoA(5-)  (intracellular)
   Genes: BACI_c50150

6. acetaldehyde:NAD+ oxidoreductase (CoA-acetylating), EC 1.2.1.10
   H(+) + NADH(2-) + acetyl-CoA(4-) <-> CoA + acetaldehyde + NAD(+)  (intracellular)
   Genes: BACI_c43570 or MetaCyc_GHO7_4273_MONOMER

7. 4-Hydroxybenzoyl-CoA hydrolase, EC 3.1.2.23
   H2O + 4-hydroxybenzoyl-CoA(4-) <-> H(+) + CoA + 4-hydroxybenzoate  (intracellular)
   Genes: MetaCyc_GHO7_3483_MONOMER or MetaCyc_GHO7_4419_MONOMER

8. 2-Carboxy-2,5-dihydro-5-oxofuran-2-acetate lyase (decyclizing), EC 5.5.1.2
   H(+) + 3-carboxy-cis,cis-muconate(3-) <-> 2-(carboxylatomethyl)-5-oxo-2,5-dihydro-2-furoate(2-)  (intracellular)

9. 4-Carboxymuconolactone carboxy-lyase, EC 4.1.1.44
   H(+) + 2-(carboxylatomethyl)-5-oxo-2,5-dihydro-2-furoate(2-) <-> CO(2) + 5-oxo-4,5-dihydro-2-furylacetate  (intracellular)
   Genes: BACI_c19170 or MetaCyc_GHO7_1872_MONOMER or MetaCyc_GHO7_2734_MONOMER

10. 4-carboxymethylbut-3-en-4-olide enol-lactonohydrolase, EC 3.1.1.24
   H2O + 5-oxo-4,5-dihydro-2-furylacetate <-> H(+) + 3-oxoadipate  (intracellular)

11. Protocatechuate:oxygen 3,4-oxidoreductase (decyclizing), EC 1.13.11.3
   2 H(+) + 3-carboxy-cis,cis-muconate(3-) <-> 3,4-dihydroxybenzoate + dioxygen  (intracellular)

12. R03966, EC 5.3.2.-, 5.3.2.6
   (3E)-2-oxohex-3-enedioate <-> (3E)-2-oxohex-3-enedioate  (intracellular)
   Genes: BACI_c53720

Subsystem: Benzoate degradation